262 (emmaatlls/git_repository_emma): Oxidative Phosphorylation
Organism: an organism or community that the file does not name
24 reactions and 48 genes.
The model file names no subsystems; reactions are grouped by the subsystem or pathway that their identifiers have in BiGG, VMH, KEGG or MetaCyc, so a group may be only a fragment of its pathway.

reaction | equation | compartment | EC | gene rule | PMID
ATPS4rpp: ATP synthase (four protons for one ATP) (periplasm) | ADP [cytosol] + 4 H+ [periplasm] + Phosphate [cytosol] <-> ATP [cytosol] + H2O [cytosol] + 3 H+ [cytosol] | several | 3.6.3.14 | (HEJEAJ_03037 and HEJEAJ_03038 and HEJEAJ_03039 and HEJEAJ_03043) or (HEJEAJ_03037 and HEJEAJ_03038 and HEJEAJ_03039 and HEJEAJ_03041 and HEJEAJ_03043) or (HEJEAJ_03037 and HEJEAJ_03038 and HEJEAJ_03039 and HEJEAJ_03040 and HEJEAJ_03041 and HEJEAJ_03043) or (HEJEAJ_03036 and HEJEAJ_03037 and HEJEAJ_03038 and HEJEAJ_03039 and HEJEAJ_03040 and HEJEAJ_03042 and HEJEAJ_03043) | -
CYTBD: Cytochrome oxidase bd (ubiquinol-8: 2 protons) | 2 H+ [cytosol] + 0.5 O2 [cytosol] + Ubiquinol-8 [cytosol] -> H2O [cytosol] + 2 H+ [extracellular space] + Ubiquinone-8 [cytosol] | several | - | HEJEAJ_02999 and HEJEAJ_03000 | -
CYTBDpp: Cytochrome oxidase bd (ubiquinol-8: 2 protons) (periplasm) | 2 H+ [cytosol] + 0.5 O2 [cytosol] + Ubiquinol-8 [cytosol] -> H2O [cytosol] + 2 H+ [periplasm] + Ubiquinone-8 [cytosol] | several | - | HEJEAJ_02999 or (HEJEAJ_02999 and HEJEAJ_03000) or (HEJEAJ_02998 and HEJEAJ_02999 and HEJEAJ_03000) | -
GLCDpp: Glucose dehydrogenase (ubiquinone-8 as acceptor) (periplasm) | D-Glucose [periplasm] + H2O [periplasm] + Ubiquinone-8 [cytosol] -> D-Gluconate [periplasm] + H+ [periplasm] + Ubiquinol-8 [cytosol] | several | - | HEJEAJ_01819 | -
LDH_D2: D-lactate dehydrogenase | D-Lactate + Ubiquinone-8 -> Pyruvate + Ubiquinol-8 | cytosol | - | HEJEAJ_03533 | -
NADH5: NADH dehydrogenase (ubiquinone-8 ) | H+ + Nicotinamide adenine dinucleotide - reduced + Ubiquinone-8 -> Nicotinamide adenine dinucleotide + Ubiquinol-8 | cytosol | - | HEJEAJ_00016 or HEJEAJ_01971 | -
NADH9: NADH dehydrogenase (demethylmenaquinone-8 & 0 protons) | 2-Demethylmenaquinone 8 + H+ + Nicotinamide adenine dinucleotide - reduced -> 2-Demethylmenaquinol 8 + Nicotinamide adenine dinucleotide | cytosol | - | HEJEAJ_01971 or (HEJEAJ_01897 and HEJEAJ_01899) | -
NADPHQR2: NADPH Quinone Reductase (Ubiquinone-8) | H+ + Nicotinamide adenine dinucleotide phosphate - reduced + Ubiquinone-8 -> Nicotinamide adenine dinucleotide phosphate + Ubiquinol-8 | cytosol | - | HEJEAJ_02246 | -
NADTRHD: NAD transhydrogenase | Nicotinamide adenine dinucleotide + Nicotinamide adenine dinucleotide phosphate - reduced -> Nicotinamide adenine dinucleotide - reduced + Nicotinamide adenine dinucleotide phosphate | cytosol | 1.6.1.1, 1.6.1.2, 1.6.1.3 | HEJEAJ_02351 or (HEJEAJ_02351 and HEJEAJ_02352 and HEJEAJ_02357) | -
PPK: Polyphosphate kinase | ATP + Phosphate -> ADP + Diphosphate | cytosol | - | HEJEAJ_00953 or HEJEAJ_02327 | -
PPK2: Polyphosphate kinase | ATP + Diphosphate -> ADP + Inorganic triphosphate | cytosol | - | HEJEAJ_00953 or HEJEAJ_02327 | -
SUCD4: Succinate dehyrdogenase | Flavin adenine dinucleotide reduced + Ubiquinone-8 -> Flavin adenine dinucleotide oxidized + Ubiquinol-8 | cytosol | - | HEJEAJ_00365 and HEJEAJ_00366 and HEJEAJ_00371 | -
SUCDi: Succinate dehydrogenase (irreversible) | Ubiquinone-8 + Succinate -> Fumarate + Ubiquinol-8 | cytosol | - | HEJEAJ_01784 | -
THD2pp: NAD(P) transhydrogenase (periplasm) | 2 H+ [periplasm] + Nicotinamide adenine dinucleotide - reduced [cytosol] + Nicotinamide adenine dinucleotide phosphate [cytosol] -> 2 H+ [cytosol] + Nicotinamide adenine dinucleotide [cytosol] + Nicotinamide adenine dinucleotide phosphate - reduced [cytosol] | several | 1.6.1.1 | HEJEAJ_02351 | -
TRDR: Thioredoxin reductase (NADPH) | H+ + Nicotinamide adenine dinucleotide phosphate - reduced + Oxidized thioredoxin -> Nicotinamide adenine dinucleotide phosphate + Reduced thioredoxin | cytosol | 1.6.4.5, 1.8.1.9 | HEJEAJ_00737 or HEJEAJ_01414 or HEJEAJ_01743 or HEJEAJ_02330 or (HEJEAJ_01249 and HEJEAJ_01414) or (HEJEAJ_01414 and HEJEAJ_03120) | -
CYO1_KT: Ubiquinol   cytochrome c reductase | 2 Ferricytochrome c C42H52FeN8O6S2 [cytosol] + 2 H+ [cytosol] + Ubiquinol-8 [cytosol] -> 2 Ferrocytochrome c C42H53FeN8O6S2 [cytosol] + 2 H+ [periplasm] + Ubiquinone-8 [cytosol] | several | - | HEJEAJ_00639 and HEJEAJ_00640 and HEJEAJ_00641 | -
CYTCAA3pp: Cytochrome c oxidase aa3  2 protons1 electron    periplasm | 2 Ferrocytochrome c C42H53FeN8O6S2 [cytosol] + 2 H+ [cytosol] + 0.5 O2 [cytosol] -> 2 Ferricytochrome c C42H52FeN8O6S2 [cytosol] + H2O [cytosol] + 2 H+ [periplasm] | several | - | HEJEAJ_03521 and HEJEAJ_03522 and HEJEAJ_03524 and HEJEAJ_03525 | -
CYTCBB3pp: Cytochrome c oxidase bb3  05 protons1 electron    periplasm | 2 Ferrocytochrome c C42H53FeN8O6S2 [cytosol] + H+ [cytosol] + 0.5 O2 [cytosol] -> 2 Ferricytochrome c C42H52FeN8O6S2 [cytosol] + H2O [cytosol] + H+ [periplasm] | several | - | (HEJEAJ_03001 and HEJEAJ_03002 and HEJEAJ_03004) or (HEJEAJ_03001 and HEJEAJ_03002 and HEJEAJ_03003 and HEJEAJ_03004) | -
CYTBD2pp: Cytochrome oxidase bd (menaquinol-8: 2 protons) (periplasm) | 2 H+ [cytosol] + Menaquinol 8 [cytosol] + 0.5 O2 [cytosol] -> H2O [cytosol] + 2 H+ [periplasm] + Menaquinone 8 [cytosol] | several | - | HEJEAJ_02999 or (HEJEAJ_02999 and HEJEAJ_03000) | -
NADH10: NADH dehydrogenase (menaquinone-8 & 0 protons) | H+ + Menaquinone 8 + Nicotinamide adenine dinucleotide - reduced -> Menaquinol 8 + Nicotinamide adenine dinucleotide | cytosol | - | HEJEAJ_01971 or (HEJEAJ_01897 and HEJEAJ_01899) | -
NO3R2: Nitrate reductase (Menaquinol-8) | 2 H+ [cytosol] + Menaquinol 8 [cytosol] + Nitrate [cytosol] -> H2O [cytosol] + 2 H+ [extracellular space] + Menaquinone 8 [cytosol] + Nitrite [cytosol] | several | - | HEJEAJ_02946 | -
NADPHQR3: NADPH Quinone Reductase (Menaquinone-8) | H+ + Menaquinone 8 + Nicotinamide adenine dinucleotide phosphate - reduced -> Menaquinol 8 + Nicotinamide adenine dinucleotide phosphate | cytosol | - | HEJEAJ_01971 | -
QMO3: Quinol monooxygenase (menaquinol 8) | Menaquinol 8 + 2 O2 -> 2 H+ + Menaquinone 8 + 2 Superoxide anion | cytosol | - | - | -
NTRIR2x: Nitrite Reductase (NADH) | 5 H+ + 3 Nicotinamide adenine dinucleotide - reduced + Nitrite -> 2 H2O + 3 Nicotinamide adenine dinucleotide + Ammonium | cytosol | 1.7.1.15, 1.7.1.4 | HEJEAJ_02879 or HEJEAJ_02948 or (HEJEAJ_02947 and HEJEAJ_02948) | -